# Biosynthesis of amino acids - Polaromonas sp. SP1
KEGG pathway pos01230
Organism: Polaromonas sp. SP1 (Prokaryotes > Bacteria > Betaproteobacteria > Polaromonas)
Genes are placed on KEGG's reference pathway by orthology. The organism may not use every step.
Class: Pathway map

This map presents a modular architecture of the biosynthesis pathways of twenty amino acids, which may be viewed as consisting of the core part and its extensions. The core part is the KEGG module for conversion of three-carbon compounds from glyceraldehyde-3P to pyruvate, together with the pathways around serine and glycine. This KEGG module is the most conserved one in the KEGG MODULE database and is found in almost all the completely sequenced genomes. The extensions are the pathways containing the reaction modules RM001, RM033, RM032, and RM002 for biosynthesis of branched-chain amino acids (left) and basic amino acids (bottom), and the pathways for biosynthesis of histidine and aromatic amino acids (top right). It is interesting to note that the so-called essential amino acids that cannot be synthesized in human and other organisms generally appear in these extensions. Furthermore, the bottom extension of basic amino acids appears to be most divergent containing multiple pathways for lysine biosynthesis and multiple gene sets for arginine biosynthesis.

Valine/isoleucine biosynthesis, pyruvate => valine / 2-oxobutanoate => isoleucine (module M00019, complete in this genome)
1. Pyruvate => (S)-2-Acetolactate. (S)-2-Acetolactate + CO2 <=> 2 Pyruvate (R00226, EC 2.2.1.6). Catalysed by acetolactate synthase I/II/III large subunit: DT070_15775, DT070_19135; acetolactate synthase I/III small subunit: DT070_15780.
2. (S)-2-Acetolactate <=> 3-Hydroxy-3-methyl-2-oxobutanoic acid (R05071, EC 1.1.1.86). Catalysed by ketol-acid reductoisomerase: DT070_15785.
3. 3-Hydroxy-3-methyl-2-oxobutanoic acid => (R)-2,3-Dihydroxy-3-methylbutanoate. (R)-2,3-Dihydroxy-3-methylbutanoate + NADP+ <=> 3-Hydroxy-3-methyl-2-oxobutanoic acid + NADPH + H+ (R04440, EC 1.1.1.86). Catalysed by ketol-acid reductoisomerase: DT070_15785.
  Alternative to steps 2-3: (S)-2-Acetolactate => (R)-2,3-Dihydroxy-3-methylbutanoate. (R)-2,3-Dihydroxy-3-methylbutanoate + NADP+ <=> (S)-2-Acetolactate + NADPH + H+ (R04439, EC 1.1.1.86). Catalysed by ketol-acid reductoisomerase: DT070_15785.
4. (R)-2,3-Dihydroxy-3-methylbutanoate => 3-Methyl-2-oxobutanoic acid. (R)-2,3-Dihydroxy-3-methylbutanoate <=> 3-Methyl-2-oxobutanoic acid + H2O (R04441, EC 4.2.1.9). Catalysed by dihydroxy-acid dehydratase: ilvD (DT070_19775).
5. 3-Methyl-2-oxobutanoic acid <=> L-Valine. L-Valine + 2-Oxoglutarate <=> 3-Methyl-2-oxobutanoic acid + L-Glutamate (R01214, EC 2.6.1.42). Catalysed by branched-chain amino acid aminotransferase: DT070_05780.
6. New starting compound: 2-Oxobutanoate => (S)-2-Aceto-2-hydroxybutanoate. Pyruvate + 2-Oxobutanoate <=> (S)-2-Aceto-2-hydroxybutanoate + CO2 (R08648, EC 2.2.1.6). Catalysed by acetolactate synthase I/II/III large subunit: DT070_15775, DT070_19135; acetolactate synthase I/III small subunit: DT070_15780.
7. (S)-2-Aceto-2-hydroxybutanoate <=> (R)-3-Hydroxy-3-methyl-2-oxopentanoate (R05069, EC 1.1.1.86). Catalysed by ketol-acid reductoisomerase: DT070_15785.
8. (R)-3-Hydroxy-3-methyl-2-oxopentanoate => (R)-2,3-Dihydroxy-3-methylpentanoate. (R)-2,3-Dihydroxy-3-methylpentanoate + NADP+ <=> (R)-3-Hydroxy-3-methyl-2-oxopentanoate + NADPH + H+ (R05068, EC 1.1.1.86). Catalysed by ketol-acid reductoisomerase: DT070_15785.
9. (R)-2,3-Dihydroxy-3-methylpentanoate => (S)-3-Methyl-2-oxopentanoic acid. (R)-2,3-Dihydroxy-3-methylpentanoate <=> (S)-3-Methyl-2-oxopentanoic acid + H2O (R05070, EC 4.2.1.9). Catalysed by dihydroxy-acid dehydratase: ilvD.
10. (S)-3-Methyl-2-oxopentanoic acid <=> L-Isoleucine. L-Isoleucine + 2-Oxoglutarate <=> (S)-3-Methyl-2-oxopentanoic acid + L-Glutamate (R02199, EC 2.6.1.42). Catalysed by branched-chain amino acid aminotransferase: DT070_05780.

Lysine biosynthesis, succinyl-DAP pathway, aspartate => lysine (module M00016, complete in this genome)
1. L-Aspartate => 4-Phospho-L-aspartate. ATP + L-Aspartate <=> ADP + 4-Phospho-L-aspartate (R00480, EC 2.7.2.4). Catalysed by aspartate kinase: DT070_20020.
2. 4-Phospho-L-aspartate => L-Aspartate 4-semialdehyde. L-Aspartate 4-semialdehyde + Orthophosphate + NADP+ <=> 4-Phospho-L-aspartate + NADPH + H+ (R02291, EC 1.2.1.11). Catalysed by aspartate-semialdehyde dehydrogenase: asd (DT070_12300).
3. L-Aspartate 4-semialdehyde => (2S,4S)-4-Hydroxy-2,3,4,5-tetrahydrodipicolinate. L-Aspartate 4-semialdehyde + Pyruvate <=> (2S,4S)-4-Hydroxy-2,3,4,5-tetrahydrodipicolinate + H2O (R10147, EC 4.3.3.7). Catalysed by 4-hydroxy-tetrahydrodipicolinate synthase: DT070_01395, DT070_14220, DT070_15340, dapA (DT070_19275).
4. (2S,4S)-4-Hydroxy-2,3,4,5-tetrahydrodipicolinate => 2,3,4,5-Tetrahydrodipicolinate. 2,3,4,5-Tetrahydrodipicolinate + NAD+ + H2O <=> (2S,4S)-4-Hydroxy-2,3,4,5-tetrahydrodipicolinate + NADH + H+ (R04198, EC 1.17.1.8). Catalysed by 4-hydroxy-tetrahydrodipicolinate reductase: DT070_08145. Alternatively: 2,3,4,5-Tetrahydrodipicolinate + NADP+ + H2O <=> (2S,4S)-4-Hydroxy-2,3,4,5-tetrahydrodipicolinate + NADPH + H+ (R04199, EC 1.17.1.8). Catalysed by 4-hydroxy-tetrahydrodipicolinate reductase: DT070_08145.
5. 2,3,4,5-Tetrahydrodipicolinate => N-Succinyl-2-L-amino-6-oxoheptanedioate. Succinyl-CoA + 2,3,4,5-Tetrahydrodipicolinate + H2O <=> CoA + N-Succinyl-2-L-amino-6-oxoheptanedioate (R04365, EC 2.3.1.117). Catalysed by 2,3,4,5-tetrahydropyridine-2,6-dicarboxylate N-succinyltransferase: dapD (DT070_17170).
6. N-Succinyl-2-L-amino-6-oxoheptanedioate => N-Succinyl-LL-2,6-diaminoheptanedioate. N-Succinyl-LL-2,6-diaminoheptanedioate + 2-Oxoglutarate <=> N-Succinyl-2-L-amino-6-oxoheptanedioate + L-Glutamate (R04475, EC 2.6.1.17). Catalysed by acetylornithine/N-succinyldiaminopimelate aminotransferase: DT070_12555; N-succinyldiaminopimelate aminotransferase: DT070_17165.
7. N-Succinyl-LL-2,6-diaminoheptanedioate => LL-2,6-Diaminoheptanedioate. N-Succinyl-LL-2,6-diaminoheptanedioate + H2O <=> Succinate + LL-2,6-Diaminoheptanedioate (R02734, EC 3.5.1.18). Catalysed by succinyl-diaminopimelate desuccinylase: DT070_17180.
8. LL-2,6-Diaminoheptanedioate <=> meso-2,6-Diaminoheptanedioate (R02735, EC 5.1.1.7). Catalysed by diaminopimelate epimerase: DT070_02990.
9. meso-2,6-Diaminoheptanedioate => L-Lysine. meso-2,6-Diaminoheptanedioate <=> L-Lysine + CO2 (R00451, EC 4.1.1.20). Catalysed by diaminopimelate decarboxylase: lysA (DT070_10195).

Shikimate pathway, phosphoenolpyruvate + erythrose-4P => chorismate (module M00022, complete in this genome)
1. Phosphoenolpyruvate + D-Erythrose 4-phosphate => 2-Dehydro-3-deoxy-D-arabino-heptonate 7-phosphate. Phosphoenolpyruvate + D-Erythrose 4-phosphate + H2O <=> 2-Dehydro-3-deoxy-D-arabino-heptonate 7-phosphate + Orthophosphate (R01826, EC 2.5.1.54). Catalysed by 3-deoxy-7-phosphoheptulonate synthase: DT070_02810.
2. 2-Dehydro-3-deoxy-D-arabino-heptonate 7-phosphate => 3-Dehydroquinate. 2-Dehydro-3-deoxy-D-arabino-heptonate 7-phosphate <=> 3-Dehydroquinate + Orthophosphate (R03083, EC 4.2.3.4). Catalysed by 3-dehydroquinate synthase: DT070_10245.
3. 3-Dehydroquinate => 3-Dehydroshikimate. 3-Dehydroquinate <=> 3-Dehydroshikimate + H2O (R03084, EC 4.2.1.10). Catalysed by 3-dehydroquinate dehydratase II: DT070_04025, aroQ (DT070_20725).
4. 3-Dehydroshikimate => Shikimate. Shikimate + NADP+ <=> 3-Dehydroshikimate + NADPH + H+ (R02413, EC 1.1.1.25). Catalysed by shikimate dehydrogenase: DT070_02845.
5. Shikimate => Shikimate 3-phosphate. ATP + Shikimate <=> ADP + Shikimate 3-phosphate (R02412, EC 2.7.1.71). Catalysed by shikimate kinase: DT070_10240.
6. Shikimate 3-phosphate => 5-O-(1-Carboxyvinyl)-3-phosphoshikimate. Phosphoenolpyruvate + Shikimate 3-phosphate <=> Orthophosphate + 5-O-(1-Carboxyvinyl)-3-phosphoshikimate (R03460, EC 2.5.1.19). Catalysed by 3-phosphoshikimate 1-carboxyvinyltransferase: DT070_00185.
7. 5-O-(1-Carboxyvinyl)-3-phosphoshikimate => Chorismate. 5-O-(1-Carboxyvinyl)-3-phosphoshikimate <=> Chorismate + Orthophosphate (R01714, EC 4.2.3.5). Catalysed by chorismate synthase: DT070_20800.

Histidine biosynthesis, PRPP => histidine (module M00026, complete in this genome)
1. 5-Phospho-alpha-D-ribose 1-diphosphate => 1-(5-Phospho-D-ribosyl)-ATP. 1-(5-Phospho-D-ribosyl)-ATP + Diphosphate <=> ATP + 5-Phospho-alpha-D-ribose 1-diphosphate (R01071, EC 2.4.2.17). Catalysed by ATP phosphoribosyltransferase: DT070_10330; ATP phosphoribosyltransferase regulatory subunit: DT070_18005.
2. 1-(5-Phospho-D-ribosyl)-ATP => Phosphoribosyl-AMP. 1-(5-Phospho-D-ribosyl)-ATP + H2O <=> Phosphoribosyl-AMP + Diphosphate (R04035, EC 3.6.1.31). Catalysed by phosphoribosyl-ATP pyrophosphohydrolase: DT070_10375.
3. Phosphoribosyl-AMP => 5-(5-Phospho-D-ribosylaminoformimino)-1-(5-phosphoribosyl)-imidazole-4-carboxamide. Phosphoribosyl-AMP + H2O <=> 5-(5-Phospho-D-ribosylaminoformimino)-1-(5-phosphoribosyl)-imidazole-4-carboxamide (R04037, EC 3.5.4.19). Catalysed by phosphoribosyl-AMP cyclohydrolase: DT070_10370.
4. 5-(5-Phospho-D-ribosylaminoformimino)-1-(5-phosphoribosyl)-imidazole-4-carboxamide <=> N-(5'-Phospho-D-1'-ribulosylformimino)-5-amino-1-(5''-phospho-D-ribosyl)-4-imidazolecarboxamide (R04640, EC 5.3.1.16). Catalysed by phosphoribosylformimino-5-aminoimidazole carboxamide ribotide isomerase: hisA (DT070_10360).
5. N-(5'-Phospho-D-1'-ribulosylformimino)-5-amino-1-(5''-phospho-D-ribosyl)-4-imidazolecarboxamide => D-erythro-1-(Imidazol-4-yl)glycerol 3-phosphate. N-(5'-Phospho-D-1'-ribulosylformimino)-5-amino-1-(5''-phospho-D-ribosyl)-4-imidazolecarboxamide + L-Glutamine <=> D-erythro-1-(Imidazol-4-yl)glycerol 3-phosphate + 1-(5'-Phosphoribosyl)-5-amino-4-imidazolecarboxamide + L-Glutamate (R04558, EC 4.3.2.10). Catalysed by imidazole glycerol-phosphate synthase subunit HisF: DT070_03525, DT070_10365; imidazole glycerol-phosphate synthase subunit HisH: DT070_03520, DT070_10355.
6. D-erythro-1-(Imidazol-4-yl)glycerol 3-phosphate => 3-(Imidazol-4-yl)-2-oxopropyl phosphate. D-erythro-1-(Imidazol-4-yl)glycerol 3-phosphate <=> 3-(Imidazol-4-yl)-2-oxopropyl phosphate + H2O (R03457, EC 4.2.1.19). Catalysed by imidazoleglycerol-phosphate dehydratase: DT070_10350.
7. 3-(Imidazol-4-yl)-2-oxopropyl phosphate => L-Histidinol phosphate. L-Histidinol phosphate + 2-Oxoglutarate <=> 3-(Imidazol-4-yl)-2-oxopropyl phosphate + L-Glutamate (R03243, EC 2.6.1.9). Catalysed by histidinol-phosphate aminotransferase: DT070_10345, DT070_18880.
8. L-Histidinol phosphate => L-Histidinol. Reaction R03013. No gene is listed for this step.
9. L-Histidinol => L-Histidinal. L-Histidinol + NAD+ <=> L-Histidinal + NADH + H+ (R03012, EC 1.1.1.23). Catalysed by histidinol dehydrogenase: hisD (DT070_10335).
10. L-Histidinal => L-Histidine. L-Histidinal + H2O + NAD+ <=> L-Histidine + NADH + H+ (R01163, EC 1.1.1.23). Catalysed by histidinol dehydrogenase: hisD.

Tryptophan biosynthesis, chorismate => tryptophan (module M00023, complete in this genome)
1. Chorismate => Anthranilate. Chorismate + Ammonia <=> Anthranilate + Pyruvate + H2O (R00985, EC 4.1.3.27). Catalysed by anthranilate synthase component I: DT070_08535; anthranilate synthase component II: DT070_08525. Alternatively: Chorismate + L-Glutamine <=> Anthranilate + Pyruvate + L-Glutamate (R00986, EC 4.1.3.27). Catalysed by anthranilate synthase component I: DT070_08535; anthranilate synthase component II: DT070_08525.
2. Anthranilate => N-(5-Phospho-D-ribosyl)anthranilate. N-(5-Phospho-D-ribosyl)anthranilate + Diphosphate <=> Anthranilate + 5-Phospho-alpha-D-ribose 1-diphosphate (R01073, EC 2.4.2.18). Catalysed by anthranilate phosphoribosyltransferase: trpD (DT070_08510).
3. N-(5-Phospho-D-ribosyl)anthranilate <=> 1-(2-Carboxyphenylamino)-1-deoxy-D-ribulose 5-phosphate (R03509, EC 5.3.1.24). Catalysed by phosphoribosylanthranilate isomerase: DT070_12275.
4. 1-(2-Carboxyphenylamino)-1-deoxy-D-ribulose 5-phosphate => Indoleglycerol phosphate. 1-(2-Carboxyphenylamino)-1-deoxy-D-ribulose 5-phosphate <=> Indoleglycerol phosphate + CO2 + H2O (R03508, EC 4.1.1.48). Catalysed by indole-3-glycerol phosphate synthase: DT070_08505.
5. Indoleglycerol phosphate => L-Tryptophan. L-Serine + Indoleglycerol phosphate <=> L-Tryptophan + D-Glyceraldehyde 3-phosphate + H2O (R02722, EC 4.2.1.20). Catalysed by tryptophan synthase alpha chain: DT070_12265; tryptophan synthase beta chain: trpB (DT070_12270).

Ornithine biosynthesis, glutamate => ornithine (module M00028, complete in this genome)
1. L-Glutamate => N-Acetyl-L-glutamate. Acetyl-CoA + L-Glutamate <=> CoA + N-Acetyl-L-glutamate (R00259, EC 2.3.1.1). Catalysed by glutamate N-acetyltransferase / amino-acid N-acetyltransferase: DT070_10480; amino-acid N-acetyltransferase: DT070_16240; N-acetylglutamate synthase: DT070_16340.
2. N-Acetyl-L-glutamate => N-Acetyl-L-glutamate 5-phosphate. ATP + N-Acetyl-L-glutamate <=> ADP + N-Acetyl-L-glutamate 5-phosphate (R02649, EC 2.7.2.8). Catalysed by acetylglutamate kinase: argB (DT070_03445).
3. N-Acetyl-L-glutamate 5-phosphate => N-Acetyl-L-glutamate 5-semialdehyde. N-Acetyl-L-glutamate 5-semialdehyde + Orthophosphate + NADP+ <=> N-Acetyl-L-glutamate 5-phosphate + NADPH + H+ (R03443, EC 1.2.1.38). Catalysed by N-acetyl-gamma-glutamyl-phosphate reductase: argC (DT070_07610).
4. N-Acetyl-L-glutamate 5-semialdehyde => N-Acetylornithine. N-Acetylornithine + 2-Oxoglutarate <=> N-Acetyl-L-glutamate 5-semialdehyde + L-Glutamate (R02283, EC 2.6.1.11). Catalysed by acetylornithine/N-succinyldiaminopimelate aminotransferase: DT070_12555.
5. N-Acetylornithine => L-Ornithine. N-Acetylornithine + H2O <=> Acetate + L-Ornithine (R00669, EC 3.5.1.16). Catalysed by acetylornithine deacetylase: argE (DT070_03890), argE (DT070_13260). Alternatively: N-Acetylornithine + L-Glutamate <=> L-Ornithine + N-Acetyl-L-glutamate (R02282, EC 2.3.1.35). Catalysed by glutamate N-acetyltransferase / amino-acid N-acetyltransferase: DT070_10480.

Glycolysis, core module involving three-carbon compounds (module M00002, complete in this genome)
1. Glycerone phosphate <=> D-Glyceraldehyde 3-phosphate. D-Glyceraldehyde 3-phosphate <=> Glycerone phosphate (R01015, EC 5.3.1.1). Catalysed by triosephosphate isomerase (TIM): DT070_13745.
2. D-Glyceraldehyde 3-phosphate <=> 3-Phospho-D-glyceroyl phosphate. D-Glyceraldehyde 3-phosphate + Orthophosphate + NAD+ <=> 3-Phospho-D-glyceroyl phosphate + NADH + H+ (R01061, EC 1.2.1.12). Catalysed by glyceraldehyde 3-phosphate dehydrogenase (phosphorylating): gap (DT070_07120).
3. 3-Phospho-D-glyceroyl phosphate <=> 3-Phospho-D-glycerate. ATP + 3-Phospho-D-glycerate <=> ADP + 3-Phospho-D-glyceroyl phosphate (R01512, EC 2.7.2.3). Catalysed by phosphoglycerate kinase: DT070_08005.
4. 3-Phospho-D-glycerate <=> 2-Phospho-D-glycerate. 2-Phospho-D-glycerate <=> 3-Phospho-D-glycerate (R01518, EC 5.4.2.11). Catalysed by 2,3-bisphosphoglycerate-dependent phosphoglycerate mutase: DT070_10775; 2,3-bisphosphoglycerate-dependent phosphoglycerate mutase: DT070_09570.
5. 2-Phospho-D-glycerate <=> Phosphoenolpyruvate. 2-Phospho-D-glycerate <=> Phosphoenolpyruvate + H2O (R00658, EC 4.2.1.11). Catalysed by enolase 1/2/3: DT070_14145.
6. Phosphoenolpyruvate => Pyruvate. ATP + Pyruvate <=> ADP + Phosphoenolpyruvate (R00200, EC 2.7.1.40). Catalysed by pyruvate kinase: pyk (DT070_08010).

Threonine biosynthesis, aspartate => homoserine => threonine (module M00018, complete in this genome)
1. L-Aspartate => 4-Phospho-L-aspartate. Reaction R00480 (DT070_20020), as in step 1 of module M00016.
2. 4-Phospho-L-aspartate => L-Aspartate 4-semialdehyde. Reaction R02291 (asd), as in step 2 of module M00016.
3. L-Aspartate 4-semialdehyde => L-Homoserine. L-Homoserine + NAD+ <=> L-Aspartate 4-semialdehyde + NADH + H+ (R01773, EC 1.1.1.3). Catalysed by homoserine dehydrogenase: DT070_19300. Alternatively: L-Homoserine + NADP+ <=> L-Aspartate 4-semialdehyde + NADPH + H+ (R01775, EC 1.1.1.3). Catalysed by homoserine dehydrogenase: DT070_19300.
4. L-Homoserine => O-Phospho-L-homoserine. ATP + L-Homoserine <=> ADP + O-Phospho-L-homoserine (R01771, EC 2.7.1.39). Catalysed by homoserine kinase type II: DT070_00465.
5. O-Phospho-L-homoserine => L-Threonine. O-Phospho-L-homoserine + H2O <=> L-Threonine + Orthophosphate (R01466, EC 4.2.3.1). Catalysed by threonine synthase: DT070_07365, DT070_19295.

Pentose phosphate pathway, non-oxidative phase, fructose-6P => ribose-5P (module M00007, complete in this genome)
1. D-Fructose 6-phosphate + D-Glyceraldehyde 3-phosphate <=> D-Erythrose 4-phosphate + D-Xylulose 5-phosphate (R01067, EC 2.2.1.1). Catalysed by transketolase: tkt (DT070_07115).
2. D-Erythrose 4-phosphate + D-Fructose 6-phosphate <=> Sedoheptulose 7-phosphate + D-Glyceraldehyde 3-phosphate. Sedoheptulose 7-phosphate + D-Glyceraldehyde 3-phosphate <=> D-Erythrose 4-phosphate + D-Fructose 6-phosphate (R08575, EC 2.2.1.2). Catalysed by transaldolase: tal (DT070_10090).
3. Sedoheptulose 7-phosphate + D-Glyceraldehyde 3-phosphate <=> D-Ribose 5-phosphate + D-Xylulose 5-phosphate (R01641, EC 2.2.1.1). Catalysed by transketolase: tkt.
4. D-Xylulose 5-phosphate <=> D-Ribulose 5-phosphate. D-Ribulose 5-phosphate <=> D-Xylulose 5-phosphate (R01529, EC 5.1.3.1). Catalysed by ribulose-phosphate 3-epimerase: DT070_08470.
5. D-Ribulose 5-phosphate <=> D-Ribose 5-phosphate. D-Ribose 5-phosphate <=> D-Ribulose 5-phosphate (R01056, EC 5.3.1.6). Catalysed by ribose 5-phosphate isomerase A: DT070_15225.

Serine biosynthesis, glycerate-3P => serine (module M00020, complete in this genome)
1. 3-Phospho-D-glycerate <=> 3-Phosphonooxypyruvate. 3-Phospho-D-glycerate + NAD+ <=> 3-Phosphonooxypyruvate + NADH + H+ (R01513, EC 1.1.1.95). Catalysed by D-3-phosphoglycerate dehydrogenase / 2-oxoglutarate reductase: DT070_03820, DT070_16975, DT070_17610.
2. 3-Phosphonooxypyruvate <=> O-Phospho-L-serine. O-Phospho-L-serine + 2-Oxoglutarate <=> 3-Phosphonooxypyruvate + L-Glutamate (R04173, EC 2.6.1.52). Catalysed by phosphoserine aminotransferase: DT070_00170.
3. O-Phospho-L-serine => L-Serine. O-Phospho-L-serine + H2O <=> L-Serine + Orthophosphate (R00582, EC 3.1.3.3). Catalysed by phosphoserine phosphatase: serB (DT070_18710).

Phenylalanine biosynthesis, chorismate => phenylpyruvate => phenylalanine (module M00024, complete in this genome)
1. Chorismate <=> Prephenate (R01715, EC 5.4.99.5). Catalysed by chorismate mutase / prephenate dehydratase: DT070_00175.
2. Prephenate => Phenylpyruvate. Prephenate <=> Phenylpyruvate + H2O + CO2 (R01373, EC 4.2.1.51, 4.2.1.91). Catalysed by cyclohexadienyl dehydratase: DT070_09105; chorismate mutase / prephenate dehydratase: DT070_00175.
3. Phenylpyruvate => L-Phenylalanine. L-Phenylalanine + 2-Oxoglutarate <=> Phenylpyruvate + L-Glutamate (R00694, EC 2.6.1.57, 2.6.1.9). Catalysed by histidinol-phosphate aminotransferase: DT070_10345, DT070_18880; aromatic-amino-acid transaminase: DT070_19380.

Tyrosine biosynthesis, chorismate => HPP => tyrosine (module M00025, complete in this genome)
1. Chorismate => Prephenate. Reaction R01715 (DT070_00175), as in step 1 of module M00024.
2. Prephenate => 3-(4-Hydroxyphenyl)pyruvate. Prephenate + NAD+ <=> 3-(4-Hydroxyphenyl)pyruvate + CO2 + NADH + H+ (R01728, EC 1.3.1.12). Catalysed by prephenate dehydrogenase: DT070_00180.
3. 3-(4-Hydroxyphenyl)pyruvate => L-Tyrosine. L-Tyrosine + 2-Oxoglutarate <=> 3-(4-Hydroxyphenyl)pyruvate + L-Glutamate (R00734, EC 2.6.1.57, 2.6.1.9). Catalysed by histidinol-phosphate aminotransferase: DT070_10345, DT070_18880; aromatic-amino-acid transaminase: DT070_19380.

Citrate cycle, first carbon oxidation, oxaloacetate => 2-oxoglutarate (module M00010, complete in this genome)
1. Oxaloacetate + Acetyl-CoA => Citrate. Citrate + CoA <=> Acetyl-CoA + H2O + Oxaloacetate (R00351, EC 2.3.3.1). Catalysed by citrate synthase: gltA (DT070_12340), DT070_20405.
2. Citrate => Isocitrate. Citrate <=> cis-Aconitate + H2O (R01325, EC 4.2.1.3). Catalysed by aconitate hydratase 2 / 2-methylisocitrate dehydratase: DT070_12395; aconitate hydratase A / 2-methylisocitrate dehydratase: DT070_12445. Then: Isocitrate <=> cis-Aconitate + H2O (R01900, EC 4.2.1.3). Catalysed by aconitate hydratase 2 / 2-methylisocitrate dehydratase: DT070_12395; aconitate hydratase A / 2-methylisocitrate dehydratase: DT070_12445. Alternatively: Citrate <=> Isocitrate (R01324, EC 4.2.1.3). Catalysed by aconitate hydratase 2 / 2-methylisocitrate dehydratase: DT070_12395; aconitate hydratase A / 2-methylisocitrate dehydratase: DT070_12445.
3. Isocitrate => 2-Oxoglutarate. Isocitrate + NADP+ <=> Oxalosuccinate + NADPH + H+ (R01899, EC 1.1.1.42). Catalysed by isocitrate dehydrogenase: DT070_17530. Then: Oxalosuccinate <=> 2-Oxoglutarate + CO2 (R00268, EC 1.1.1.42). Catalysed by isocitrate dehydrogenase: DT070_17530. Alternatively: Isocitrate + NADP+ <=> 2-Oxoglutarate + CO2 + NADPH + H+ (R00267, EC 1.1.1.42). Catalysed by isocitrate dehydrogenase: DT070_17530.

Proline biosynthesis, glutamate => proline (module M00015, complete in this genome)
1. L-Glutamate => L-Glutamyl 5-phosphate. ATP + L-Glutamate <=> ADP + L-Glutamyl 5-phosphate (R00239, EC 2.7.2.11). Catalysed by glutamate 5-kinase: DT070_10515.
2. L-Glutamyl 5-phosphate => L-Glutamate 5-semialdehyde. L-Glutamate 5-semialdehyde + Orthophosphate + NADP+ <=> L-Glutamyl 5-phosphate + NADPH + H+ (R03313, EC 1.2.1.41). Catalysed by glutamate-5-semialdehyde dehydrogenase: DT070_08195.
3. L-Glutamate 5-semialdehyde => (S)-1-Pyrroline-5-carboxylate. L-Glutamate 5-semialdehyde <=> (S)-1-Pyrroline-5-carboxylate + H2O (R03314). Non-enzymatic.
4. (S)-1-Pyrroline-5-carboxylate => L-Proline. L-Proline + NADP+ <=> (S)-1-Pyrroline-5-carboxylate + NADPH + H+ (R01251, EC 1.5.1.2). Catalysed by pyrroline-5-carboxylate reductase: DT070_04630.

Arginine biosynthesis, ornithine => arginine (module M00844, complete in this genome)
1. Carbamoyl phosphate + L-Ornithine => L-Citrulline. Carbamoyl phosphate + L-Ornithine <=> Orthophosphate + L-Citrulline (R01398, EC 2.1.3.3). Catalysed by ornithine carbamoyltransferase: argF (DT070_12550), argF (DT070_16600).
2. L-Citrulline + L-Aspartate => N-(L-Arginino)succinate. ATP + L-Citrulline + L-Aspartate <=> AMP + Diphosphate + N-(L-Arginino)succinate (R01954, EC 6.3.4.5). Catalysed by argininosuccinate synthase: DT070_00880.
3. N-(L-Arginino)succinate => L-Arginine + Fumarate. N-(L-Arginino)succinate <=> Fumarate + L-Arginine (R01086, EC 4.3.2.1). Catalysed by argininosuccinate lyase: argH (DT070_12000).

Cysteine biosynthesis, serine => cysteine (module M00021, complete in this genome)
1. L-Serine => O-Acetyl-L-serine. L-Serine + Acetyl-CoA <=> O-Acetyl-L-serine + CoA (R00586, EC 2.3.1.30). Catalysed by serine O-acetyltransferase: DT070_03460, cysE (DT070_13615), DT070_20585.
2. O-Acetyl-L-serine + Hydrogen sulfide => L-Cysteine. O-Acetyl-L-serine + Hydrogen sulfide <=> L-Cysteine + Acetate (R00897, EC 2.5.1.47). Catalysed by cysteine synthase: DT070_13960.

Methionine biosynthesis, aspartate => homoserine => methionine (module M00017, partly present)
1. L-Aspartate => 4-Phospho-L-aspartate. Reaction R00480 (DT070_20020), as in step 1 of module M00016.
2. 4-Phospho-L-aspartate => L-Aspartate 4-semialdehyde. Reaction R02291 (asd), as in step 2 of module M00016.
3. L-Aspartate 4-semialdehyde => L-Homoserine. Reaction R01773 (DT070_19300), as in step 3 of module M00018. Alternatively: Reaction R01775 (DT070_19300), as in step 3 of module M00018.
4. L-Homoserine => O-Succinyl-L-homoserine. Succinyl-CoA + L-Homoserine <=> CoA + O-Succinyl-L-homoserine (R01777, EC 2.3.1.46). Catalysed by homoserine O-acetyltransferase/O-succinyltransferase: DT070_06925.
5. O-Succinyl-L-homoserine => L-Cystathionine. Reaction R03260. No gene is listed for this step.
6. From the product of step 3: L-Homoserine => O-Phospho-L-homoserine. Reaction R01771 (DT070_00465), as in step 4 of module M00018.
7. O-Phospho-L-homoserine => L-Cystathionine. Reaction R13363. No gene is listed for this step.
8. L-Cystathionine => L-Homocysteine. L-Cystathionine + H2O <=> L-Homocysteine + Ammonia + Pyruvate (R01286, EC 4.4.1.13). Catalysed by cysteine-S-conjugate beta-lyase: metC (DT070_06515), DT070_17985.
9. L-Homocysteine => L-Methionine. 5-Methyltetrahydrofolate + L-Homocysteine <=> Tetrahydrofolate + L-Methionine (R00946, EC 2.1.1.13). Catalysed by 5-methyltetrahydrofolate--homocysteine methyltransferase: metH (DT070_06115), DT070_06125. Alternatively: 5-Methyltetrahydropteroyltri-L-glutamate + L-Homocysteine <=> Tetrahydropteroyltri-L-glutamate + L-Methionine (R04405, EC 2.1.1.14). Catalysed by 5-methyltetrahydropteroyltriglutamate--homocysteine methyltransferase: DT070_12975.

Isoleucine biosynthesis, pyruvate => 2-oxobutanoate (module M00535, partly present)
1. Pyruvate => (R)-2-Methylmalate. Reaction R07399. No gene is listed for this step.
2. (R)-2-Methylmalate => 2-Methylmaleate. (R)-2-Methylmalate <=> 2-Methylmaleate + H2O (R03896, EC 4.2.1.35). Catalysed by 3-isopropylmalate/(R)-2-methylmalate dehydratase large subunit: leuC (DT070_12320); 3-isopropylmalate/(R)-2-methylmalate dehydratase small subunit: leuD (DT070_12315).
3. 2-Methylmaleate => D-erythro-3-Methylmalate. 2-Methylmaleate + H2O <=> D-erythro-3-Methylmalate (R03898, EC 4.2.1.35). Catalysed by 3-isopropylmalate/(R)-2-methylmalate dehydratase large subunit: leuC; 3-isopropylmalate/(R)-2-methylmalate dehydratase small subunit: leuD.
4. D-erythro-3-Methylmalate => 2-Oxobutanoate. 2-Oxobutanoate + CO2 + NADH + H+ <=> D-erythro-3-Methylmalate + NAD+ (R00994, EC 1.1.1.85). Catalysed by 3-isopropylmalate dehydrogenase: leuB (DT070_12305).

Further reactions
  N-Acetyl-L-citrulline => L-Citrulline. N-Acetyl-L-citrulline + H2O <=> Acetate + L-Citrulline (R09107, EC 3.5.1.16). Catalysed by acetylornithine deacetylase: argE.
  L-Threonine => 2-Oxobutanoate. L-Threonine <=> 2-Oxobutanoate + Ammonia (R00996, EC 4.3.1.19). Catalysed by threonine dehydratase: DT070_06185, DT070_08870, ilvA (DT070_10040), DT070_11125.
  L-Methionine => S-Adenosyl-L-methionine. Orthophosphate + Diphosphate + S-Adenosyl-L-methionine <=> ATP + L-Methionine + H2O (R00177, EC 2.5.1.6). Catalysed by S-adenosylmethionine synthetase: DT070_10145.
  S-Adenosyl-L-homocysteine => S-Ribosyl-L-homocysteine. S-Adenosyl-L-homocysteine + H2O <=> S-Ribosyl-L-homocysteine + Adenine (R00194, EC 3.2.2.9). Catalysed by adenosylhomocysteine nucleosidase: DT070_03725, DT070_17345.
  L-Arginine => L-Ornithine + Urea. L-Arginine + H2O <=> L-Ornithine + Urea (R00551, EC 3.5.3.1). Catalysed by arginase: rocF (DT070_08175).
  D-Fructose 1,6-bisphosphate <=> D-Glyceraldehyde 3-phosphate. D-Fructose 1,6-bisphosphate <=> Glycerone phosphate + D-Glyceraldehyde 3-phosphate (R01068, EC 4.1.2.13). Catalysed by fructose-bisphosphate aldolase, class II: DT070_08035.
  Prephenate => L-Arogenate. Oxaloacetate + L-Arogenate <=> L-Aspartate + Prephenate (R01731, EC 2.6.1.57). Catalysed by aromatic-amino-acid transaminase: DT070_19380.
  L-Arogenate => L-Phenylalanine. L-Arogenate <=> L-Phenylalanine + H2O + CO2 (R00691, EC 4.2.1.51, 4.2.1.91). Catalysed by cyclohexadienyl dehydratase: DT070_09105; chorismate mutase / prephenate dehydratase: DT070_00175.
  D-Ribose 5-phosphate => 5-Phospho-alpha-D-ribose 1-diphosphate. ATP + D-Ribose 5-phosphate <=> AMP + 5-Phospho-alpha-D-ribose 1-diphosphate (R01049, EC 2.7.6.1). Catalysed by ribose-phosphate pyrophosphokinase: DT070_02130.
  3-Methyl-2-oxobutanoic acid => alpha-Isopropylmalate. alpha-Isopropylmalate + CoA <=> Acetyl-CoA + 3-Methyl-2-oxobutanoic acid + H2O (R01213, EC 2.3.3.13). Catalysed by 2-isopropylmalate synthase: leuA (DT070_15795), DT070_15800.
  alpha-Isopropylmalate => (2R,3S)-3-Isopropylmalate. (2R,3S)-3-Isopropylmalate <=> alpha-Isopropylmalate (R10170, EC 4.2.1.33). Catalysed by 3-isopropylmalate/(R)-2-methylmalate dehydratase large subunit: leuC; 3-isopropylmalate/(R)-2-methylmalate dehydratase small subunit: leuD.
  (2R,3S)-3-Isopropylmalate => 4-Methyl-2-oxopentanoate. (2R,3S)-3-Isopropylmalate + NAD+ <=> 4-Methyl-2-oxopentanoate + CO2 + NADH + H+ (R10052, EC 1.1.1.85). Catalysed by 3-isopropylmalate dehydrogenase: leuB.
  L-Glutamate => L-Glutamine. ATP + L-Glutamate + Ammonia <=> ADP + Orthophosphate + L-Glutamine (R00253, EC 6.3.1.2). Catalysed by glutamine synthetase: DT070_07520, DT070_19565, glnA (DT070_20950).
  L-Glutamine => L-Glutamate. 2 L-Glutamate + NADP+ <=> L-Glutamine + 2-Oxoglutarate + NADPH + H+ (R00114, EC 1.4.1.13). Catalysed by glutamate synthase (NADPH) large chain: DT070_10270; glutamate synthase (NADPH) small chain: DT070_10275.
  L-Threonine <=> Glycine. L-Threonine <=> Glycine + Acetaldehyde (R00751, EC 4.1.2.48). Catalysed by threonine aldolase: DT070_08520.
  Glycine <=> L-Serine. 5,10-Methylenetetrahydrofolate + Glycine + H2O <=> Tetrahydrofolate + L-Serine (R00945, EC 2.1.2.1). Catalysed by glycine hydroxymethyltransferase: DT070_20115.
  L-Serine => Pyruvate. L-Serine <=> Pyruvate + Ammonia (R00220, EC 4.3.1.19). Catalysed by threonine dehydratase: DT070_06185, DT070_08870, ilvA, DT070_11125.
  L-Ornithine => L-Proline. L-Ornithine <=> L-Proline + Ammonia (R00671, EC 4.3.1.12). Catalysed by ornithine cyclodeaminase: DT070_08180.
  2-Oxoglutarate <=> L-Glutamate. L-Alanine + 2-Oxoglutarate <=> Pyruvate + L-Glutamate (R00258, EC 2.6.1.2). Catalysed by alanine-synthesizing transaminase: DT070_19305.
  (S)-1-Pyrroline-5-carboxylate => L-Proline. L-Proline + NAD+ <=> (S)-1-Pyrroline-5-carboxylate + NADH + H+ (R01248, EC 1.5.1.2). Catalysed by pyrroline-5-carboxylate reductase: DT070_04630.
  O-Phospho-L-serine => L-Cysteine. O-Phospho-L-serine + Hydrogen sulfide <=> L-Cysteine + Orthophosphate (R07274, EC 2.5.1.47). Catalysed by cysteine synthase: DT070_13960.
  L-Phenylalanine => L-Tyrosine. Tetrahydrobiopterin + L-Phenylalanine + Oxygen <=> Dihydrobiopterin + L-Tyrosine + H2O (R01795, EC 1.14.16.1). Catalysed by phenylalanine-4-hydroxylase: DT070_09100.
  O-Acetyl-L-serine => S-Sulfo-L-cysteine. O-Acetyl-L-serine + Thiosulfate <=> S-Sulfo-L-cysteine + Acetate (R03132, EC 2.5.1.144). Catalysed by S-sulfo-L-cysteine synthase (O-acetyl-L-serine-dependent): DT070_11670.
  L-Histidinol => L-Histidine. L-Histidinol + 2 NAD+ + H2O <=> L-Histidine + 2 NADH + 2 H+ (R01158, EC 1.1.1.23). Catalysed by histidinol dehydrogenase: hisD.
  L-Leucine <=> 4-Methyl-2-oxopentanoate. L-Leucine + 2-Oxoglutarate <=> 4-Methyl-2-oxopentanoate + L-Glutamate (R01090, EC 2.6.1.42). Catalysed by branched-chain amino acid aminotransferase: DT070_05780.

Modules complete in this genome
  Valine/isoleucine biosynthesis, pyruvate => valine / 2-oxobutanoate => isoleucine (M00019)
  Serine biosynthesis, glycerate-3P => serine (M00020)
  Cysteine biosynthesis, serine => cysteine (M00021)
  Shikimate pathway, phosphoenolpyruvate + erythrose-4P => chorismate (M00022)
  Tryptophan biosynthesis, chorismate => tryptophan (M00023)
  Phenylalanine biosynthesis, chorismate => phenylpyruvate => phenylalanine (M00024)
  Tyrosine biosynthesis, chorismate => HPP => tyrosine (M00025)
  Histidine biosynthesis, PRPP => histidine (M00026)
  Ornithine biosynthesis, glutamate => ornithine (M00028)
  Citrate cycle, first carbon oxidation, oxaloacetate => 2-oxoglutarate (M00010)
  Glycolysis, core module involving three-carbon compounds (M00002)
  PRPP biosynthesis, ribose-5P => PRPP (M00005)
  Pentose phosphate pathway, non-oxidative phase, fructose-6P => ribose-5P (M00007)
  Proline biosynthesis, glutamate => proline (M00015)
  Lysine biosynthesis, succinyl-DAP pathway, aspartate => lysine (M00016)
  Threonine biosynthesis, aspartate => homoserine => threonine (M00018)
  Isoleucine biosynthesis, threonine => 2-oxobutanoate => isoleucine (M00570)
  Leucine biosynthesis, 2-oxoisovalerate => 2-oxoisocaproate (M00432)
  Arginine biosynthesis, ornithine => arginine (M00844)
